A KEGG organism pathway
Organism: Neoundibacterium piscinae (Prokaryotes > Bacteria > Betaproteobacteria > Neoundibacterium)
Genes are placed on KEGG's reference pathway by orthology. The organism may not use every step.

## Reaction sequence 1
Step 1: D-Fructose 6-phosphate => D-Glucosamine 6-phosphate. L-Glutamine + D-Fructose 6-phosphate <=> L-Glutamate + D-Glucosamine 6-phosphate (R00768, EC 2.6.1.16). Catalysed by glutamine---fructose-6-phosphate transaminase (isomerizing): glmS (EJG51_013525), EJG51_017845.
Step 2: D-Glucosamine 6-phosphate => alpha-D-Glucosamine 1-phosphate. alpha-D-Glucosamine 1-phosphate <=> D-Glucosamine 6-phosphate (R02060, EC 5.4.2.10). Catalysed by phosphoglucosamine mutase: glmM (EJG51_002655).
Step 3: alpha-D-Glucosamine 1-phosphate => N-Acetyl-alpha-D-glucosamine 1-phosphate. Acetyl-CoA + alpha-D-Glucosamine 1-phosphate <=> CoA + N-Acetyl-alpha-D-glucosamine 1-phosphate (R05332, EC 2.3.1.157). Catalysed by bifunctional UDP-N-acetylglucosamine pyrophosphorylase / glucosamine-1-phosphate N-acetyltransferase: glmU (EJG51_010670).
Step 4: N-Acetyl-alpha-D-glucosamine 1-phosphate => UDP-N-acetyl-alpha-D-glucosamine. UTP + N-Acetyl-alpha-D-glucosamine 1-phosphate <=> Diphosphate + UDP-N-acetyl-alpha-D-glucosamine (R00416, EC 2.7.7.23). Catalysed by bifunctional UDP-N-acetylglucosamine pyrophosphorylase / glucosamine-1-phosphate N-acetyltransferase: glmU.
Step 5: UDP-N-acetyl-alpha-D-glucosamine => UDP-N-acetyl-3-(1-carboxyvinyl)-D-glucosamine. Phosphoenolpyruvate + UDP-N-acetyl-alpha-D-glucosamine <=> UDP-N-acetyl-3-(1-carboxyvinyl)-D-glucosamine + Orthophosphate (R00660, EC 2.5.1.7). Catalysed by UDP-N-acetylglucosamine 1-carboxyvinyltransferase: murA (EJG51_014690).
Step 6: UDP-N-acetyl-3-(1-carboxyvinyl)-D-glucosamine => UDP-N-acetylmuramate. UDP-N-acetylmuramate + NAD+ <=> UDP-N-acetyl-3-(1-carboxyvinyl)-D-glucosamine + NADH + H+ (R03191, EC 1.3.1.98). Catalysed by UDP-N-acetylmuramate dehydrogenase: murB (EJG51_018825). Alternatively: UDP-N-acetylmuramate + NADP+ <=> UDP-N-acetyl-3-(1-carboxyvinyl)-D-glucosamine + NADPH + H+ (R03192, EC 1.3.1.98). Catalysed by UDP-N-acetylmuramate dehydrogenase: murB.

## Reaction sequence 2
Step 1: D-Ribulose 5-phosphate => D-Arabinose 5-phosphate. D-Arabinose 5-phosphate <=> D-Ribulose 5-phosphate (R01530, EC 5.3.1.13). Catalysed by arabinose-5-phosphate isomerase: EJG51_008650.
Step 2: D-Arabinose 5-phosphate => 3-Deoxy-D-manno-octulosonate 8-phosphate. 3-Deoxy-D-manno-octulosonate 8-phosphate + Orthophosphate <=> Phosphoenolpyruvate + D-Arabinose 5-phosphate + H2O (R03254, EC 2.5.1.55). Catalysed by 2-dehydro-3-deoxyphosphooctonate aldolase (KDO 8-P synthase): kdsA (EJG51_002770).
Step 3: 3-Deoxy-D-manno-octulosonate 8-phosphate => 3-Deoxy-D-manno-octulosonate. 3-Deoxy-D-manno-octulosonate 8-phosphate + H2O <=> 3-Deoxy-D-manno-octulosonate + Orthophosphate (R03350, EC 3.1.3.45). Catalysed by 3-deoxy-D-manno-octulosonate 8-phosphate phosphatase (KDO 8-P phosphatase): EJG51_008655.
Step 4: 3-Deoxy-D-manno-octulosonate => CMP-3-deoxy-D-manno-octulosonate. CTP + 3-Deoxy-D-manno-octulosonate <=> Diphosphate + CMP-3-deoxy-D-manno-octulosonate (R03351, EC 2.7.7.38). Catalysed by 3-deoxy-manno-octulosonate cytidylyltransferase (CMP-KDO synthetase): kdsB (EJG51_018670).

## Reaction sequence 3
Step 1: UDP-N-acetyl-alpha-D-glucosamine => UDP-N-acetyl-2-amino-2-deoxy-D-glucuronate. UDP-N-acetyl-alpha-D-glucosamine + 2 NAD+ + H2O <=> UDP-N-acetyl-2-amino-2-deoxy-D-glucuronate + 2 NADH + 2 H+ (R00421, EC 1.1.1.136). Catalysed by UDP-N-acetyl-D-glucosamine/UDP-N-acetyl-D-galactosamine dehydrogenase: EJG51_013365.
Step 2: UDP-N-acetyl-2-amino-2-deoxy-D-glucuronate <=> UDP-N-acetyl-D-galactosaminuronic acid (R08706, EC 5.1.3.45). Catalysed by UDP-N-acetylglucosamine/UDP-N-acetyl-alpha-D-glucosaminouronate 4-epimerase: EJG51_013370.
Step 3: From the substrate of step 1: UDP-N-acetyl-alpha-D-glucosamine <=> UDP-N-acetyl-D-galactosamine (R00418, EC 5.1.3.7). Catalysed by UDP-N-acetylglucosamine/UDP-N-acetyl-alpha-D-glucosaminouronate 4-epimerase: EJG51_013370.
Step 4: UDP-N-acetyl-D-galactosamine => UDP-N-acetyl-D-galactosaminuronic acid. UDP-N-acetyl-D-galactosamine + 2 NAD+ + H2O <=> UDP-N-acetyl-D-galactosaminuronic acid + 2 NADH + 2 H+ (R06894, EC 1.1.1.-). Catalysed by UDP-N-acetyl-D-glucosamine/UDP-N-acetyl-D-galactosamine dehydrogenase: EJG51_013365.

## Reaction sequence 4
Step 1: 1,6-Anhydro-N-acetyl-beta-muramate => N-Acetylmuramic acid 6-phosphate. ATP + 1,6-Anhydro-N-acetyl-beta-muramate + H2O <=> ADP + N-Acetylmuramic acid 6-phosphate (R12755, EC 2.7.1.170). Catalysed by anhydro-N-acetylmuramic acid kinase: EJG51_015720.
Step 2: N-Acetylmuramic acid 6-phosphate => N-Acetylmuramate. N-Acetylmuramic acid 6-phosphate + H2O <=> N-Acetylmuramate + Orthophosphate (R11785, EC 3.1.3.105). Catalysed by N-acetyl-D-muramate 6-phosphate phosphatase: EJG51_016360.
Step 3: N-Acetylmuramate => N-Acetylmuramic acid alpha-1-phosphate. N-Acetylmuramate + ATP <=> N-Acetylmuramic acid alpha-1-phosphate + ADP (R11024, EC 2.7.1.221). Catalysed by N-acetylmuramate 1-kinase: EJG51_016130.
Step 4: N-Acetylmuramic acid alpha-1-phosphate => UDP-N-acetylmuramate. N-Acetylmuramic acid alpha-1-phosphate + UTP <=> UDP-N-acetylmuramate + Diphosphate (R11025, EC 2.7.7.99). Catalysed by N-acetyl-alpha-D-muramate 1-phosphate uridylyltransferase: EJG51_016125.

## Reaction sequence 5
Step 1: alpha-D-Glucose => alpha-D-Glucose 6-phosphate. ATP + alpha-D-Glucose <=> ADP + alpha-D-Glucose 6-phosphate (R01786, EC 2.7.1.2). Catalysed by glucokinase: EJG51_007175, glk (EJG51_007180).
Step 2: alpha-D-Glucose 6-phosphate => D-Glucose 1-phosphate. D-Glucose 1-phosphate <=> alpha-D-Glucose 6-phosphate (R00959, EC 5.4.2.2). Catalysed by phosphomannomutase / phosphoglucomutase: EJG51_016680.
Step 3: D-Glucose 1-phosphate => UDP-glucose. UTP + D-Glucose 1-phosphate <=> Diphosphate + UDP-glucose (R00289, EC 2.7.7.9). Catalysed by UTP---glucose-1-phosphate uridylyltransferase: EJG51_006180.

## Reaction sequence 6
Step 1: D-Fructose 6-phosphate <=> D-Mannose 6-phosphate. D-Mannose 6-phosphate <=> D-Fructose 6-phosphate (R00772, EC 5.3.1.8). Catalysed by mannose-1-phosphate guanylyltransferase / mannose-6-phosphate isomerase: EJG51_006175.
Step 2: D-Mannose 6-phosphate <=> D-Mannose 1-phosphate (R01818, EC 5.4.2.8). Catalysed by phosphomannomutase / phosphoglucomutase: EJG51_016680.
Step 3: D-Mannose 1-phosphate => GDP-mannose. GTP + D-Mannose 1-phosphate <=> Diphosphate + GDP-mannose (R00885, EC 2.7.7.13). Catalysed by mannose-1-phosphate guanylyltransferase / mannose-6-phosphate isomerase: EJG51_006175.

## Reaction sequence 7
Step 1: GDP-mannose => GDP-4-dehydro-6-deoxy-D-mannose. GDP-mannose <=> GDP-4-dehydro-6-deoxy-D-mannose + H2O (R00888, EC 4.2.1.47). Catalysed by GDPmannose 4,6-dehydratase: gmd (EJG51_010230).
Step 2: GDP-4-dehydro-6-deoxy-D-mannose => GDP-6-deoxy-D-talose. GDP-6-deoxy-D-talose + NAD+ <=> GDP-4-dehydro-6-deoxy-D-mannose + NADH + H+ (R03396, EC 1.1.1.135). Catalysed by GDP-6-deoxy-D-talose 4-dehydrogenase: EJG51_010235. Alternatively: GDP-6-deoxy-D-talose + NADP+ <=> GDP-4-dehydro-6-deoxy-D-mannose + NADPH + H+ (R03398, EC 1.1.1.135). Catalysed by GDP-6-deoxy-D-talose 4-dehydrogenase: EJG51_010235.

## Reaction sequence 8 (genes listed for only part of it)
Step 1: Sedoheptulose 7-phosphate <=> D-glycero-beta-D-manno-Heptose 7-phosphate (R05645, EC 5.3.1.28). Catalysed by D-sedoheptulose 7-phosphate isomerase: EJG51_010035.
Step 2: D-glycero-beta-D-manno-Heptose 7-phosphate => D-glycero-beta-D-manno-Heptose 1,7-bisphosphate. ATP + D-glycero-beta-D-manno-Heptose 7-phosphate <=> ADP + D-glycero-beta-D-manno-Heptose 1,7-bisphosphate (R05646, EC 2.7.1.167). Catalysed by D-glycero-beta-D-manno-heptose-7-phosphate kinase: rfaE1 (EJG51_016430).
Step 3: D-glycero-beta-D-manno-Heptose 1,7-bisphosphate => D-glycero-beta-D-manno-Heptose 1-phosphate. D-glycero-beta-D-manno-Heptose 1,7-bisphosphate + H2O <=> D-glycero-beta-D-manno-Heptose 1-phosphate + Orthophosphate (R05647, EC 3.1.3.82). Catalysed by D-glycero-D-manno-heptose 1,7-bisphosphate phosphatase: gmhB (EJG51_008030).
Step 4: D-glycero-beta-D-manno-Heptose 1-phosphate => ADP-D-glycero-beta-D-manno-heptose. Reaction R05644. No gene is listed for this step.
Step 5: ADP-D-glycero-beta-D-manno-heptose => ADP-L-glycero-beta-D-manno-heptose. Reaction R05176. No gene is listed for this step.

## Reaction sequence 9 (genes listed for only part of it)
Step 1: D-Glucose 1-phosphate => dTDP-glucose. dTTP + D-Glucose 1-phosphate <=> Diphosphate + dTDP-glucose (R02328, EC 2.7.7.24). Catalysed by glucose-1-phosphate thymidylyltransferase: rfbA (EJG51_010170).
Step 2: dTDP-glucose => dTDP-4-oxo-6-deoxy-D-glucose. dTDP-glucose <=> dTDP-4-oxo-6-deoxy-D-glucose + H2O (R06513, EC 4.2.1.46). Catalysed by dTDP-glucose 4,6-dehydratase: rfbB (EJG51_010160).
Step 3: dTDP-4-oxo-6-deoxy-D-glucose => dTDP-4-dehydro-beta-L-rhamnose. Reaction R06514. No gene is listed for this step.
Step 4: dTDP-4-dehydro-beta-L-rhamnose => dTDP-L-rhamnose. dTDP-L-rhamnose + NADP+ <=> dTDP-4-dehydro-beta-L-rhamnose + NADPH + H+ (R02777, EC 1.1.1.133). Catalysed by dTDP-4-dehydrorhamnose reductase: rfbD (EJG51_010165).

## Reaction sequence 10 (genes listed for only part of it)
Step 1: Sedoheptulose 7-phosphate <=> D-glycero-alpha-D-manno-Heptose 7-phosphate (R09769, EC 5.3.1.28). Catalysed by D-sedoheptulose 7-phosphate isomerase: EJG51_010035.
Step 2: D-glycero-alpha-D-manno-Heptose 7-phosphate => D-glycero-alpha-D-manno-Heptose 1,7-bisphosphate. Reaction R09770. No gene is listed for this step.
Step 3: D-glycero-alpha-D-manno-Heptose 1,7-bisphosphate => D-glycero-alpha-D-manno-Heptose 1-phosphate. D-glycero-alpha-D-manno-Heptose 1,7-bisphosphate + H2O <=> D-glycero-alpha-D-manno-Heptose 1-phosphate + Orthophosphate (R09771, EC 3.1.3.83). Catalysed by D-glycero-D-manno-heptose 1,7-bisphosphate phosphatase: gmhB.
Step 4: D-glycero-alpha-D-manno-Heptose 1-phosphate => GDP-D-glycero-alpha-D-manno-heptose. Reaction R09772. No gene is listed for this step.

## Reaction sequence 11 (genes listed for only part of it)
Step 1: UDP-glucose => UDP-glucuronate. UDP-glucose + H2O + 2 NAD+ <=> UDP-glucuronate + 2 NADH + 2 H+ (R00286, EC 1.1.1.22). Catalysed by UDPglucose 6-dehydrogenase: EJG51_010195, EJG51_016425.
Step 2: UDP-glucuronate => UDP-D-xylose. UDP-glucuronate <=> UDP-D-xylose + CO2 (R01384, EC 4.1.1.35). Catalysed by UDP-glucuronate decarboxylase: EJG51_010200.
Step 3: UDP-D-xylose <=> UDP-L-arabinose. Reaction R01473. No gene is listed for this step.

## Further reactions
  UDP-N-acetyl-alpha-D-glucosamine => UDP-2-acetamido-4-dehydro-2,6-dideoxyglucose. UDP-N-acetyl-alpha-D-glucosamine <=> UDP-2-acetamido-4-dehydro-2,6-dideoxyglucose + H2O (R10266, EC 4.2.1.135). Catalysed by UDP-N-acetylglucosamine 4,6-dehydratase: EJG51_016685.
  CDP-4-dehydro-6-deoxy-D-glucose => CDP-4-dehydro-3,6-dideoxy-D-glucose. CDP-4-dehydro-3,6-dideoxy-D-glucose + NAD+ + H2O <=> CDP-4-dehydro-6-deoxy-D-glucose + NADH + H+ (R03391, EC 1.17.1.1). Catalysed by CDP-4-dehydro-6-deoxyglucose reductase, E3: EJG51_018865.
  CDP-4-dehydro-6-deoxy-D-glucose => CDP-4-dehydro-3,6-dideoxy-D-glucose. CDP-4-dehydro-3,6-dideoxy-D-glucose + NADP+ + H2O <=> CDP-4-dehydro-6-deoxy-D-glucose + NADPH + H+ (R03392, EC 1.17.1.1). Catalysed by CDP-4-dehydro-6-deoxyglucose reductase, E3: EJG51_018865.
  UDP-N-acetyl-alpha-D-glucosamine <=> UDP-N-acetyl-D-mannosamine (R00420, EC 5.1.3.14). Catalysed by UDP-N-acetylglucosamine 2-epimerase (non-hydrolysing): wecB (EJG51_001975), wecB (EJG51_006195), wecB (EJG51_012525).
  UDP-glucose <=> UDP-alpha-D-galactose (R00291, EC 5.1.3.2). Catalysed by UDP-glucose 4-epimerase: galE (EJG51_006185).
  alpha-D-Glucose 6-phosphate <=> D-Fructose 6-phosphate (R13199, EC 5.3.1.9). Catalysed by glucose-6-phosphate isomerase: pgi (EJG51_006700), pgi (EJG51_016155).
  N-Acetyl-D-glucosamine => N-Acetyl-alpha-D-glucosamine 1-phosphate. N-Acetyl-D-glucosamine + ATP <=> N-Acetyl-alpha-D-glucosamine 1-phosphate + ADP (R08968, EC 2.7.1.162, 2.7.1.-). Catalysed by N-acetylmuramate 1-kinase: EJG51_016130.

Name of this pathway: Biosynthesis of nucleotide sugars - Neoundibacterium piscinae
KEGG pathway upi01250
Class: Pathway map

## Modules complete in this genome
  CMP-KDO biosynthesis, ribulose-5P => CMP-KDO (M00063)
  UDP-Glc biosynthesis, Glc => UDP-Glc (M00549)
  UDP-GlcNAc biosynthesis, prokaryotes, Fru-6P => UDP-GlcNAc (M00909)
  UDP-MurNAc biosynthesis, Fru-6P => UDP-MurNAc (M00995)
  UDP-GalNAcA biosynthesis, UDP-GlcNAc => UDP-GalNAcA (M01036)
  UDP-MurNAc biosynthesis, anhMurNAc => UDP-MurNAc (M00996)
  GDP-Man biosynthesis, Fru-6P => GDP-Man (M01000)
  GDP-6-deoxy-Tal biosynthesis, GDP-Man => GDP-6-deoxy-Tal (M01019)
